KM12_Zielinski_2017_core (PhysiCelldFBA/dfba_sbml_models): Arginine and proline metabolism
Organism: Homo sapiens
4 reactions and 4 genes.
The model file names no subsystems; reactions are grouped by the subsystem or pathway that their identifiers have in BiGG, VMH, KEGG or MetaCyc, so a group may be only a fragment of its pathway.

reaction | equation | compartment | EC | gene rule | PMID
ARGSS: argininosuccinate synthase | L-Aspartate + ATP + L-Citrulline => AMP + N(omega)-(L-Arginino)succinate + H+ + Diphosphate | cytosol | 6.3.4.5 | ASS1 or ASS1 | -
ARGSL: argininosuccinate lyase | N(omega)-(L-Arginino)succinate <=> L-Arginine + Fumarate | cytosol | 4.3.2.1 | ASL | -
CBPS: carbamoyl-phosphate synthase (glutamine-hydrolysing) | 2 ATP + L-Glutamine + H2O + Bicarbonate => 2 ADP + Carbamoyl phosphate + L-Glutamate + 2 H+ + Phosphate | cytosol | 6.3.5.5 | CAD | -
P5CRm: pyrroline-5-carboxylate reductase (m) | 1-Pyrroline-5-carboxylate + 2 H+ + NADPH <=> NADP+ + L-Proline | mitochondrion | 1.5.1.2 | PYCR1 or PYCR1 | -

Genes: ASL, ASS1, CAD, PYCR1